Nucleotide metabolism - Alnus glutinosa (common alder)
KEGG pathway aglu01232
Organism: Alnus glutinosa (common alder) (Eukaryotes > Plants > Eudicots > Birch family)
Projected from a reference pathway through KEGG orthologs, so not all of it need apply to this organism.
Class: Pathway map

Deoxyribonucleotide biosynthesis, ADP/GDP/CDP/UDP => dATP/dGTP/dCTP/dUTP (module M00053, complete in this genome)
1) ADP => dADP. dADP + Thioredoxin disulfide + H2O <=> Thioredoxin + ADP (R02017, EC 1.17.4.1). Catalysed by ribonucleoside-diphosphate reductase subunit M1: 133857768, 133867349; ribonucleoside-diphosphate reductase subunit M2: 133860026, 133879746, 133881941.
2) dADP <=> dATP. ATP + dADP <=> ADP + dATP (R01137, EC 2.7.4.6). Catalysed by nucleoside-diphosphate kinase: 133876439, 133879713.
3) New starting compound: GDP => dGDP. dGDP + Thioredoxin disulfide + H2O <=> GDP + Thioredoxin (R02019, EC 1.17.4.1). Catalysed by ribonucleoside-diphosphate reductase subunit M1: 133857768, 133867349; ribonucleoside-diphosphate reductase subunit M2: 133860026, 133879746, 133881941.
4) dGDP <=> dGTP. ATP + dGDP <=> ADP + dGTP (R01857, EC 2.7.4.6). Catalysed by nucleoside-diphosphate kinase: 133876439, 133879713.
5) New starting compound: CDP => dCDP. dCDP + Thioredoxin disulfide + H2O <=> Thioredoxin + CDP (R02024, EC 1.17.4.1). Catalysed by ribonucleoside-diphosphate reductase subunit M1: 133857768, 133867349; ribonucleoside-diphosphate reductase subunit M2: 133860026, 133879746, 133881941.
6) dCDP <=> dCTP. ATP + dCDP <=> ADP + dCTP (R02326, EC 2.7.4.6). Catalysed by nucleoside-diphosphate kinase: 133876439, 133879713.
7) New starting compound: UDP <=> dUDP. dUDP + Thioredoxin disulfide + H2O <=> Thioredoxin + UDP (R02018, EC 1.17.4.1). Catalysed by ribonucleoside-diphosphate reductase subunit M1: 133857768, 133867349; ribonucleoside-diphosphate reductase subunit M2: 133860026, 133879746, 133881941.
8) dUDP <=> dUTP. ATP + dUDP <=> ADP + dUTP (R02331, EC 2.7.4.6). Catalysed by nucleoside-diphosphate kinase: 133876439, 133879713.

Pyrimidine deoxyribonucleotide biosynthesis, UDP => dTTP (module M00938, complete in this genome)
1) UDP <=> dUDP. Reaction R02018 (133857768, 133867349, 133860026, 133879746, 133881941), as in step 7 of module M00053.
2) dUDP <=> dUTP. Reaction R02331 (133876439, 133879713), as in step 8 of module M00053.
3) dUTP => dUMP. dUTP + H2O <=> dUMP + Diphosphate (R02100, EC 3.6.1.23). Catalysed by dUTP diphosphatase: 133866676.
4) dUMP => dTMP. dUMP + 5,10-Methylenetetrahydrofolate <=> Dihydrofolate + dTMP (R02101, EC 2.1.1.45). Catalysed by dihydrofolate reductase / thymidylate synthase: 133872031, 133882221.
5) dTMP => dTDP. ATP + dTMP <=> ADP + dTDP (R02094, EC 2.7.4.9). Catalysed by dTMP kinase: 133870774.
6) dTDP <=> dTTP. ATP + dTDP <=> ADP + dTTP (R02093, EC 2.7.4.6). Catalysed by nucleoside-diphosphate kinase: 133876439, 133879713.

Guanine ribonucleotide biosynthesis, IMP => GDP,GTP (module M00050, complete in this genome)
1) IMP => Xanthosine 5'-phosphate. IMP + NAD+ + H2O <=> Xanthosine 5'-phosphate + NADH + H+ (R01130, EC 1.1.1.205). Catalysed by IMP dehydrogenase: 133874901.
2) Xanthosine 5'-phosphate => GMP. ATP + Xanthosine 5'-phosphate + Ammonia <=> AMP + Diphosphate + GMP (R01230, EC 6.3.5.2). Catalysed by GMP synthase (glutamine-hydrolysing): 133854797. Alternatively: ATP + Xanthosine 5'-phosphate + L-Glutamine + H2O <=> AMP + Diphosphate + GMP + L-Glutamate (R01231, EC 6.3.5.2). Catalysed by GMP synthase (glutamine-hydrolysing): 133854797.
3) GMP <=> GDP. ATP + GMP <=> ADP + GDP (R00332, EC 2.7.4.8). Catalysed by guanylate kinase: 133873993, 133881867.
4) GDP <=> GTP. ATP + GDP <=> ADP + GTP (R00330, EC 2.7.4.6). Catalysed by nucleoside-diphosphate kinase: 133876439, 133879713.

Pyrimidine ribonucleotide biosynthesis, UMP => UDP/UTP,CDP/CTP (module M00052, complete in this genome)
1) UMP <=> UDP. ATP + UMP <=> ADP + UDP (R00158, EC 2.7.4.14, 2.7.4.22). Catalysed by uridylate kinase: 133858102; UMP-CMP kinase: 133860887, 133879660.
2) UDP <=> UTP. ATP + UDP <=> ADP + UTP (R00156, EC 2.7.4.6). Catalysed by nucleoside-diphosphate kinase: 133876439, 133879713.
3) UTP => CTP. ATP + UTP + Ammonia <=> ADP + Orthophosphate + CTP (R00571, EC 6.3.4.2). Catalysed by CTP synthase: 133851873, 133865880, 133869368. Alternatively: ATP + UTP + L-Glutamine + H2O <=> ADP + Orthophosphate + CTP + L-Glutamate (R00573, EC 6.3.4.2). Catalysed by CTP synthase: 133851873, 133865880, 133869368.
4) CTP <=> CDP. ATP + CDP <=> ADP + CTP (R00570, EC 2.7.4.6). Catalysed by nucleoside-diphosphate kinase: 133876439, 133879713.

Adenine ribonucleotide biosynthesis, IMP => ADP,ATP (module M00049, complete in this genome)
1) IMP => N6-(1,2-Dicarboxyethyl)-AMP. GTP + IMP + L-Aspartate <=> GDP + Orthophosphate + N6-(1,2-Dicarboxyethyl)-AMP (R01135, EC 6.3.4.4). Catalysed by adenylosuccinate synthase: 133873041.
2) N6-(1,2-Dicarboxyethyl)-AMP => AMP. N6-(1,2-Dicarboxyethyl)-AMP <=> Fumarate + AMP (R01083, EC 4.3.2.2). Catalysed by adenylosuccinate lyase: 133862751.
3) AMP <=> ADP. ATP + AMP <=> 2 ADP (R00127, EC 2.7.4.3). Catalysed by adenylate kinase: 133860961, 133862303, 133864954, 133866675, 133871846, 133872223, 133874482, 133874965; adenylate kinase: 133872721, 133874261, 133874263.
4) ADP <=> ATP. ATP + NDP <=> ADP + Nucleoside triphosphate (R00331, EC 2.7.4.6). Catalysed by nucleoside-diphosphate kinase: 133876439, 133879713.

Adenine ribonucleotide degradation, AMP => Urate (module M00958, partly present)
1) AMP => IMP. AMP + H2O <=> IMP + Ammonia (R00181, EC 3.5.4.6). Catalysed by AMP deaminase: 133867775, 133872718.
2) IMP => Inosine. IMP + H2O <=> Inosine + Orthophosphate (R01126, EC 3.1.3.5). Catalysed by 5'/3'-nucleotidase: 133857017, 133863987, 133882461.
3) From the substrate of step 1: AMP => Adenosine. AMP + H2O <=> Adenosine + Orthophosphate (R00183, EC 3.1.3.5). Catalysed by 5'/3'-nucleotidase: 133857017, 133863987, 133882461.
4) Adenosine => Inosine. Reaction R01560. No gene is listed for this step.
5) Inosine <=> Hypoxanthine. Reaction R01863. No gene is listed for this step.
6) Hypoxanthine => Xanthine. Hypoxanthine + NAD+ + H2O <=> Xanthine + NADH + H+ (R01768, EC 1.17.1.4). Catalysed by xanthine dehydrogenase/oxidase: 133877392. Alternatively: Hypoxanthine + Oxygen + H2O <=> Xanthine + Hydrogen peroxide (R01769, EC 1.17.3.2). Catalysed by xanthine dehydrogenase/oxidase: 133877392.
7) Xanthine => Urate. Xanthine + NAD+ + H2O <=> Urate + NADH + H+ (R02103, EC 1.17.1.4). Catalysed by xanthine dehydrogenase/oxidase: 133877392. Alternatively: Xanthine + H2O + Oxygen <=> Urate + Hydrogen peroxide (R02107, EC 1.17.3.2). Catalysed by xanthine dehydrogenase/oxidase: 133877392.

Further reactions
GMP => Guanosine. GMP + H2O <=> Guanosine + Orthophosphate (R01227, EC 3.1.3.5). Catalysed by 5'/3'-nucleotidase: 133857017, 133863987, 133882461.
ADP => AMP. ADP + H2O <=> AMP + Orthophosphate (R00122, EC 3.6.1.5). Catalysed by apyrase: 133868568, 133877528; apyrase: 133872867.
Adenine <=> AMP. AMP + Diphosphate <=> Adenine + 5-Phospho-alpha-D-ribose 1-diphosphate (R00190, EC 2.4.2.7). Catalysed by adenine phosphoribosyltransferase: 133853758, 133870236, 133870859.
Hypoxanthine => IMP. IMP + Diphosphate <=> Hypoxanthine + 5-Phospho-alpha-D-ribose 1-diphosphate (R01132, EC 2.4.2.8). Catalysed by hypoxanthine phosphoribosyltransferase: 133866788.
GDP => GMP. GDP + H2O <=> GMP + Orthophosphate (R00328, EC 3.6.1.5). Catalysed by apyrase: 133868568, 133877528; apyrase: 133872867.
dGMP => Deoxyguanosine. dGMP + H2O <=> Deoxyguanosine + Orthophosphate (R01968, EC 3.1.3.5, 3.1.3.89). Catalysed by 5'/3'-nucleotidase: 133857017, 133863987, 133882461; 5'-deoxynucleotidase: 133861971, 133870372.
Guanine => GMP. GMP + Diphosphate <=> Guanine + 5-Phospho-alpha-D-ribose 1-diphosphate (R01229, EC 2.4.2.8). Catalysed by hypoxanthine phosphoribosyltransferase: 133866788.
dGMP <=> dGDP. ATP + dGMP <=> ADP + dGDP (R02090, EC 2.7.4.8). Catalysed by guanylate kinase: 133873993, 133881867.
CDP => CMP. CDP + H2O <=> CMP + Orthophosphate (R00514, EC 3.6.1.5). Catalysed by apyrase: 133868568, 133877528; apyrase: 133872867.
Uracil => UMP. UMP + Diphosphate <=> Uracil + 5-Phospho-alpha-D-ribose 1-diphosphate (R00966, EC 2.4.2.9). Catalysed by uracil phosphoribosyltransferase: 133873943.
UMP => Uridine. UMP + H2O <=> Uridine + Orthophosphate (R00963, EC 3.1.3.5). Catalysed by 5'/3'-nucleotidase: 133857017, 133863987, 133882461.
Uridine => UMP. ATP + Uridine <=> ADP + UMP (R00964, EC 2.7.1.48). Catalysed by uridine kinase: 133860010, 133865910, 133870275, 133874848, 133874985.
Uridine => UMP. GTP + Uridine <=> GDP + UMP (R00968, EC 2.7.1.48). Catalysed by uridine kinase: 133860010, 133865910, 133870275, 133874848, 133874985.
Uridine => Uracil. Uridine + H2O <=> Uracil + D-Ribose (R01080, EC 3.2.2.3). Catalysed by uridine nucleosidase: 133872714, 133875945.
CMP => Cytidine. CMP + H2O <=> Cytidine + Orthophosphate (R00511, EC 3.1.3.5, 3.1.3.91). Catalysed by 5'/3'-nucleotidase: 133857017, 133863987, 133882461; 7-methylguanosine nucleotidase: 133879928.
Cytidine => CMP. ATP + Cytidine <=> ADP + CMP (R00513, EC 2.7.1.48). Catalysed by uridine kinase: 133860010, 133865910, 133870275, 133874848, 133874985.
CMP <=> CDP. ATP + CMP <=> ADP + CDP (R00512, EC 2.7.4.14). Catalysed by UMP-CMP kinase: 133860887, 133879660.
Cytidine => CMP. GTP + Cytidine <=> GDP + CMP (R00517, EC 2.7.1.48). Catalysed by uridine kinase: 133860010, 133865910, 133870275, 133874848, 133874985.
Cytidine => Uridine. Cytidine + H2O <=> Uridine + Ammonia (R01878, EC 3.5.4.5). Catalysed by cytidine deaminase: 133857979.
dCTP => dCMP. dCTP + H2O <=> dCMP + Diphosphate (R01668, EC 3.6.1.12). Catalysed by dCTP diphosphatase: 133871306, 133875718, 133880122.
dCMP => dUMP. dCMP + H2O <=> dUMP + Ammonia (R01663, EC 3.5.4.12). Catalysed by dCMP deaminase: 133875516.
dUMP => dUDP. ATP + dUMP <=> ADP + dUDP (R02098, EC 2.7.4.9). Catalysed by dTMP kinase: 133870774.
dUMP => Deoxyuridine. dUMP + H2O <=> Deoxyuridine + Orthophosphate (R02102, EC 3.1.3.5, 3.1.3.89). Catalysed by 5'/3'-nucleotidase: 133857017, 133863987, 133882461; 5'-deoxynucleotidase: 133861971, 133870372.
Deoxyuridine => dUMP. ATP + Deoxyuridine <=> ADP + dUMP (R02099, EC 2.7.1.21). Catalysed by thymidine kinase: 133861279.
dCMP => Deoxycytidine. dCMP + H2O <=> Deoxycytidine + Orthophosphate (R01664, EC 3.1.3.5, 3.1.3.89). Catalysed by 5'/3'-nucleotidase: 133857017, 133863987, 133882461; 5'-deoxynucleotidase: 133861971, 133870372.
dCMP <=> dCDP. ATP + dCMP <=> ADP + dCDP (R01665, EC 2.7.4.14). Catalysed by UMP-CMP kinase: 133860887, 133879660.
Deoxycytidine => Deoxyuridine. Deoxycytidine + H2O <=> Deoxyuridine + Ammonia (R02485, EC 3.5.4.5). Catalysed by cytidine deaminase: 133857979.
dTMP => Thymidine. dTMP + H2O <=> Thymidine + Orthophosphate (R01569, EC 3.1.3.5, 3.1.3.89). Catalysed by 5'/3'-nucleotidase: 133857017, 133863987, 133882461; 5'-deoxynucleotidase: 133861971, 133870372.
Thymidine => dTMP. ATP + Thymidine <=> ADP + dTMP (R01567, EC 2.7.1.21). Catalysed by thymidine kinase: 133861279.
dTDP => dTMP. dTDP + H2O <=> dTMP + Orthophosphate (R02092, EC 3.6.1.5). Catalysed by apyrase: 133868568, 133877528; apyrase: 133872867.
dTTP => dTDP. dTTP + H2O <=> dTDP + Orthophosphate (R02095, EC 3.6.1.5). Catalysed by apyrase: 133868568, 133877528; apyrase: 133872867.
dTTP => dTMP. dTTP + H2O <=> dTMP + Diphosphate (R11323, EC 3.6.1.9). Catalysed by ectonucleotide pyrophosphatase/phosphodiesterase family member 1/3: 133857130.
Adenosine <=> AMP. ATP + Adenosine <=> ADP + AMP (R00185, EC 2.7.1.20). Catalysed by adenosine kinase: 133873088.
Xanthine => Xanthosine 5'-phosphate. Xanthosine 5'-phosphate + Diphosphate <=> Xanthine + 5-Phospho-alpha-D-ribose 1-diphosphate (R02142, EC 2.4.2.8). Catalysed by hypoxanthine phosphoribosyltransferase: 133866788.
Xanthosine 5'-phosphate => Xanthosine. Xanthosine 5'-phosphate + H2O <=> Xanthosine + Orthophosphate (R02719, EC 3.1.3.5). Catalysed by 5'/3'-nucleotidase: 133857017, 133863987, 133882461.
ATP => ADP. ATP + H2O <=> ADP + Orthophosphate (R00086, EC 3.6.1.15, 3.6.1.5). Catalysed by apyrase: 133868568, 133877528; nucleoside-triphosphatase: 133851784; apyrase: 133872867.
ATP => AMP. ATP + H2O <=> AMP + Diphosphate (R00087, EC 3.6.1.9). Catalysed by ectonucleotide pyrophosphatase/phosphodiesterase family member 1/3: 133857130.
GTP => GDP. GTP + H2O <=> GDP + Orthophosphate (R00335, EC 3.6.1.5). Catalysed by apyrase: 133868568, 133877528; apyrase: 133872867.
GTP => GMP. GTP + H2O <=> GMP + Diphosphate (R00426, EC 3.6.1.9). Catalysed by ectonucleotide pyrophosphatase/phosphodiesterase family member 1/3: 133857130.
UTP => UDP. UTP + H2O <=> UDP + Orthophosphate (R00159, EC 3.6.1.5). Catalysed by apyrase: 133868568, 133877528; apyrase: 133872867.
UTP => UMP. UTP + H2O <=> UMP + Diphosphate (R00662, EC 3.6.1.9). Catalysed by ectonucleotide pyrophosphatase/phosphodiesterase family member 1/3: 133857130.
CTP => CMP. CTP + H2O <=> CMP + Diphosphate (R00515, EC 3.6.1.9). Catalysed by ectonucleotide pyrophosphatase/phosphodiesterase family member 1/3: 133857130.
CTP => CDP. CTP + H2O <=> CDP + Orthophosphate (R00569, EC 3.6.1.5). Catalysed by apyrase: 133868568, 133877528; apyrase: 133872867.
XTP => Xanthosine 5'-phosphate. XTP + H2O <=> Xanthosine 5'-phosphate + Diphosphate (R02720, EC 3.6.1.66). Catalysed by XTP/dITP diphosphohydrolase: 133872712.
dIDP <=> dITP. ATP + dIDP <=> ADP + dITP (R03530, EC 2.7.4.6). Catalysed by nucleoside-diphosphate kinase: 133876439, 133879713.
dITP => 2'-Deoxyinosine 5'-phosphate. dITP + H2O <=> 2'-Deoxyinosine 5'-phosphate + Diphosphate (R03531, EC 3.6.1.66). Catalysed by XTP/dITP diphosphohydrolase: 133872712.
2'-Deoxyinosine 5'-phosphate => Deoxyinosine. 2'-Deoxyinosine 5'-phosphate + H2O <=> Deoxyinosine + Orthophosphate (R12958, EC 3.1.3.5, 3.1.3.89). Catalysed by 5'/3'-nucleotidase: 133857017, 133863987, 133882461; 5'-deoxynucleotidase: 133861971, 133870372.
ITP => IDP. ITP + H2O <=> IDP + Orthophosphate (R00719, EC 3.6.1.5). Catalysed by apyrase: 133868568, 133877528; apyrase: 133872867.
IDP <=> ITP. ATP + IDP <=> ADP + ITP (R00722, EC 2.7.4.6). Catalysed by nucleoside-diphosphate kinase: 133876439, 133879713.
IDP => IMP. IDP + H2O <=> IMP + Orthophosphate (R00961, EC 3.6.1.5). Catalysed by apyrase: 133868568, 133877528; apyrase: 133872867.
dAMP <=> dADP. ATP + dAMP <=> ADP + dADP (R01547, EC 2.7.4.3). Catalysed by adenylate kinase: 133860961, 133862303, 133864954, 133866675, 133871846, 133872223, 133874482, 133874965; adenylate kinase: 133872721, 133874261, 133874263.
dAMP => Deoxyadenosine. dAMP + H2O <=> Deoxyadenosine + Orthophosphate (R02088, EC 3.1.3.5, 3.1.3.89). Catalysed by 5'/3'-nucleotidase: 133857017, 133863987, 133882461; 5'-deoxynucleotidase: 133861971, 133870372.

Modules complete in this genome
Adenine ribonucleotide biosynthesis, IMP => ADP,ATP (M00049)
Guanine ribonucleotide biosynthesis, IMP => GDP,GTP (M00050)
Pyrimidine ribonucleotide biosynthesis, UMP => UDP/UTP,CDP/CTP (M00052)
Deoxyribonucleotide biosynthesis, ADP/GDP/CDP/UDP => dATP/dGTP/dCTP/dUTP (M00053)
Pyrimidine deoxyribonucleotide biosynthesis, UDP => dTTP (M00938)
